De Novo Triacylglycerol Biosynthesis TG(18:2(9Z,12Z)/22:0/18:3(9Z,12Z,15Z)) (SMP0156675)

Organism: Bos taurus
Category: Metabolite Pathway / Metabolic
Propagated by homology from SMP0024184

Description
A triglyceride (TG, triacylglycerol, TAG, or triacylglyceride) is an ester derived from glycerol and three fatty acids. Triglycerides are the main constituents of body fat in humans and other animals, as well as vegetable fat. They are also present in the blood to enable the bidirectional transference of adipose fat and blood glucose from the liver, and are a major component of human skin oils. (Wikipedia) De novo biosynthesis of triglycerides is also known as the phosphatidic acid pathway, and it is mainly associated with the liver and adipose tissue. All membrane-localized enzymes are coloured dark green in the image. First, dihydroxyacetone phosphate (or glycerone phosphate) from glycolysis is used by the cytosolic enzyme glycerol-3-phosphate dehydrogenase [NAD(+)] to synthesize sn-glycerol 3-phosphate. Second, the mitochondrial outer membrane enzyme glycerol-3-phosphate acyltransferase esterifies an acyl-group to the sn-1 position of sn-glycerol 3-phosphate to form 1-acyl-sn-glycerol 3-phosphate (lysophosphatidic acid or LPA). The next three steps are localized to the endoplasmic reticulum membrane. The enzyme 1-acyl-sn-glycerol-3-phosphate acyltransferase converts LPA into phosphatidic acid (1,2-diacyl-sn-glycerol 3-phosphate) by esterifying an acyl-group to the sn-2 position of the glycerol backbone. Next, magnesium-dependent phosphatidate phosphatase catalyzes the conversion of phosphatidic acid into diacylglycerol. Last, the enzyme diacylglycerol O-acyltransferase synthesizes triacylglycerol from diacylglycerol and a fatty acyl-CoA.

Proteins
Glycerol-3-phosphate dehydrogenase [NAD(+)], cytoplasmic (GPD1, Q5EA88)

Metabolites
Coenzyme A; DG(18:2(9Z,12Z)/22:0/0:0); Dihydroxyacetone phosphate; Docosanoyl-CoA; Glycerol 3-phosphate; Hydrogen Ion; Linoleoyl-CoA; LysoPA(18:2(9Z,12Z)/0:0); NAD; NADH; PA(18:2(9Z,12Z)/22:0); Phosphate; TG(18:2(9Z,12Z)/22:0/18:3(9Z,12Z,15Z)); Water; α-Linolenoyl-CoA

Reactions among these elements
1. Dihydroxyacetone phosphate + NADH => Glycerol 3-phosphate + NAD; enzyme: Glycerol-3-phosphate dehydrogenase [NAD(+)], cytoplasmic (GPD1)
2. Linoleoyl-CoA + Glycerol 3-phosphate => Coenzyme A + LysoPA(18:2(9Z,12Z)/0:0); enzyme: Glycerol-3-phosphate acyltransferase (GNPAT), glycerol-3-phosphate acyltransferase
3. LysoPA(18:2(9Z,12Z)/0:0) + Docosanoyl-CoA => Coenzyme A + PA(18:2(9Z,12Z)/22:0); enzyme: 1-Acyl-sn-glycerol-3-phosphate acyltransferase (AGPAT1)
4. PA(18:2(9Z,12Z)/22:0) + Water => DG(18:2(9Z,12Z)/22:0/0:0) + Phosphate; enzyme: Phosphatidate phosphatase
5. DG(18:2(9Z,12Z)/22:0/0:0) + α-Linolenoyl-CoA => TG(18:2(9Z,12Z)/22:0/18:3(9Z,12Z,15Z)) + Coenzyme A; enzyme: Diacylglycerol O-acyltransferase

References
PMID 16305752, PMID 16276094, PMID 11860120, PMID 19393038, PMID 11827942, PMID 12077321